One subsystem of AGORA2 Salmonella enterica subsp enterica serovar Montevideo str CT 02035321, a genome-scale metabolic model of Salmonella enterica subsp enterica serovar Montevideo str CT 02035321, version 2.01: 15 reactions and 13 genes.

reaction | equation | compartment | EC | gene rule | PMID
4-hydroxy-tetrahydrodipicolinate synthase | L-Aspartate 4-semialdehyde + Pyruvate <=> 4-hydroxy-tetrahydrodipicolinate + Water + proton | cytosol | - | 882860.3.3274.peg | -
4-hydroxy-tetrahydrodipicolinate reductase | 4-hydroxy-tetrahydrodipicolinate + proton + Nicotinamide adenine dinucleotide - reduced <=> Water + Nicotinamide adenine dinucleotide + 2,3,4,5-Tetrahydrodipicolinate | cytosol | - | 882860.3.2263.peg | -
tetrahydrodipicolinate succinylase | Water + Succinyl-CoA + 2,3,4,5-Tetrahydrodipicolinate => Coenzyme A + N-Succinyl-2-L-amino-6-oxoheptanedioate | cytosol | 2.3.1.117 | 882860.3.2426.peg | -
succinyldiaminopimelate transaminase | 2-Oxoglutarate + N-Succinyl-LL-2,6-diaminoheptanedioate <=> L-glutamate + N-Succinyl-2-L-amino-6-oxoheptanedioate | cytosol | 2.6.1.17 | 882860.3.3166_8.peg | -
5-aminopentanoate:2-oxoglutarate aminotransferase | 5-Aminopentanoate + 2-Oxoglutarate <=> L-glutamate + 5-Oxopentanoate | cytosol | 2.6.1.48 | - | -
glutarate-semialdehyde:NAD+ oxidoreductase | Water + Nicotinamide adenine dinucleotide + 5-Oxopentanoate <=> Glutarate + 2 proton + Nicotinamide adenine dinucleotide - reduced | cytosol | 1.2.1.20 | - | -
glutaryl-CoA synthetase | ATP + Coenzyme A + Glutarate => ADP + glutaryl-CoA(5-) + hydrogenphosphate | cytosol | 6.2.1.6 | - | -
N-acetyl-L,L-diaminopimelate deacetylase | Water + N6-Acetyl-LL-2,6-diaminoheptanedioate <=> LL-2,6-Diaminoheptanedioate + Acetate | cytosol | 3.5.1.47 | 882860.3.4376_17.peg | -
diaminopimelate epimerase | LL-2,6-Diaminoheptanedioate <=> meso-2,6-Diaminoheptanedioate | cytosol | 5.1.1.7 | SEEM5321_RS21510 | -
diaminopimelate decarboxylase | meso-2,6-Diaminoheptanedioate + proton => Carbon dioxide + L-lysine | cytosol | 4.1.1.20 | 882860.3.1505_21.peg or 882860.3.4386_22.peg or 882860.3.4520_21.peg | -
Lysine 2,3-aminomutase (EC 5.4.3.2) | L-lysine <=> (3S)-3,6-Diaminohexanoate | cytosol | 5.4.3.2 | SEEM5321_RS09520 | -
lysine decarboxylase | proton + L-lysine => 1,5-Diaminopentane + Carbon dioxide | cytosol | 4.1.1.18 | SEEM5321_RS07195 or SEEM5321_RS12040 | -
Cadaverine aminotranferase | 1,5-Diaminopentane + 2-Oxoglutarate => L-glutamate + Water + proton + Piperideine | cytosol | - | - | -
Piperideine dehydrogenase | 2 Water + Nicotinamide adenine dinucleotide + Piperideine => 5-Aminopentanoate + proton + Nicotinamide adenine dinucleotide - reduced | cytosol | 1.5.1 | - | -
succinyl-diaminopimelate desuccinylase | Water + N-Succinyl-LL-2,6-diaminoheptanedioate => LL-2,6-Diaminoheptanedioate + Succinate | cytosol | 3.5.1.18 | 882860.3.3280.peg | -

Subsystem: Lysine metabolism